One subsystem of Carnobacterium_maltaromaticum_A40_bc84__testmultiplegenomes.RAST.fbamodel (TheMEMOLab/SalmonMicrobialGenomeAtlas_SMGA), a genome-scale metabolic model of Carnobacterium maltaromaticum: 15 reactions and 36 genes.
The model file names no subsystems; reactions are grouped by the subsystem or pathway that their identifiers have in BiGG, VMH, KEGG or MetaCyc, so a group may be only a fragment of its pathway.

1. Creatinine iminohydrolase, EC 3.5.4.1, 3.5.4.21
   H2O + H+ + Creatinine <=> NH3 + N-Methylhydantoin  (cytosol_0)
   Genes: Carnobacterium_maltaromaticum_A40_bc84__testmultiplegenomes.RAST.CDS.2172 or Carnobacterium_maltaromaticum_A40_bc84__testmultiplegenomes.RAST.CDS.554 or Carnobacterium_maltaromaticum_A40_bc84__testmultiplegenomes.RAST.CDS.1651

2. L-Arginine iminohydrolase, EC 3.5.3.6
   H2O + L-Arginine => NH3 + Citrulline  (cytosol_0)
   Genes: Carnobacterium_maltaromaticum_A40_bc84__testmultiplegenomes.RAST.CDS.325

3. N-acetyl-L-citrulline amidohydrolase, EC 3.5.1.16
   H2O + N-Acetyl-L-citrulline <=> Acetate + Citrulline  (cytosol_0)
   Genes: Carnobacterium_maltaromaticum_A40_bc84__testmultiplegenomes.RAST.CDS.3203 or Carnobacterium_maltaromaticum_A40_bc84__testmultiplegenomes.RAST.CDS.1258 or Carnobacterium_maltaromaticum_A40_bc84__testmultiplegenomes.RAST.CDS.549

4. N2-Acetyl-L-ornithine amidohydrolase, EC 3.5.1.14, 3.5.1.16
   H2O + N-Acetylornithine <=> Acetate + Ornithine  (cytosol_0)
   Genes: Carnobacterium_maltaromaticum_A40_bc84__testmultiplegenomes.RAST.CDS.1258 or Carnobacterium_maltaromaticum_A40_bc84__testmultiplegenomes.RAST.CDS.549 or Carnobacterium_maltaromaticum_A40_bc84__testmultiplegenomes.RAST.CDS.3203

5. N2-Acetyl-L-ornithine:L-glutamate N-acetyltransferase, EC 2.3.1.35
   L-Glutamate + N-Acetylornithine <=> Ornithine + N-Acetyl-L-glutamate  (cytosol_0)
   Genes: Carnobacterium_maltaromaticum_A40_bc84__testmultiplegenomes.RAST.CDS.1787 or Carnobacterium_maltaromaticum_A40_bc84__testmultiplegenomes.RAST.CDS.1786

6. Carbamoyl-phosphate:L-ornithine carbamoyltransferase, EC 2.1.3.3
   Ornithine + Carbamoylphosphate => Phosphate + H+ + Citrulline  (cytosol_0)
   Genes: Carnobacterium_maltaromaticum_A40_bc84__testmultiplegenomes.RAST.CDS.1791 or Carnobacterium_maltaromaticum_A40_bc84__testmultiplegenomes.RAST.CDS.326

7. ATP:N-acetyl-L-glutamate 5-phosphotransferase, EC 2.7.2.8
   ATP + N-Acetyl-L-glutamate <=> ADP + n-acetylglutamyl-phosphate  (cytosol_0)
   Genes: Carnobacterium_maltaromaticum_A40_bc84__testmultiplegenomes.RAST.CDS.1788

8. N acetyl L glutamate 5 semialdehyde NADP plus 5 oxidoreductase phosphrylating, EC 1.2.1.38
   NADPH + H+ + n-acetylglutamyl-phosphate => NADP + Phosphate + 2-Acetamido-5-oxopentanoate  (cytosol_0)
   Genes: Carnobacterium_maltaromaticum_A40_bc84__testmultiplegenomes.RAST.CDS.1785

9. N2-Acetyl-L-ornithine:2-oxoglutarate aminotransferase, EC 2.6.1.11
   2-Oxoglutarate + N-Acetylornithine <=> L-Glutamate + 2-Acetamido-5-oxopentanoate  (cytosol_0)
   Genes: Carnobacterium_maltaromaticum_A40_bc84__testmultiplegenomes.RAST.CDS.1790 or Carnobacterium_maltaromaticum_A40_bc84__testmultiplegenomes.RAST.CDS.1789

10. ATP:L-glutamate 5-phosphotransferase, EC 2.7.2.11
   ATP + L-Glutamate => ADP + L-Glutamyl 5-phosphate  (cytosol_0)
   Genes: Carnobacterium_maltaromaticum_A40_bc84__testmultiplegenomes.RAST.CDS.3339

11. L glutamate 5 semialdehyde NADP plus 5 oxidoreductase phosphorylating, EC 1.2.1.41
   NADPH + H+ + L-Glutamyl 5-phosphate => NADP + Phosphate + L-Glutamate5-semialdehyde  (cytosol_0)
   Genes: Carnobacterium_maltaromaticum_A40_bc84__testmultiplegenomes.RAST.CDS.3340 or Carnobacterium_maltaromaticum_A40_bc84__testmultiplegenomes.RAST.CDS.3341

12. L-glutamate 5-semialdehyde dehydratase (spontaneous)
   L-Glutamate5-semialdehyde => H2O + H+ + 1-Pyrroline-5-carboxylate  (cytosol_0)
   Genes: unknown gene

13. L-Proline:NADP+ 5-oxidoreductase, EC 1.5.1.2
   NADP + L-Proline <=> NADPH + 2 H+ + 1-Pyrroline-5-carboxylate  (cytosol_0)
   Genes: Carnobacterium_maltaromaticum_A40_bc84__testmultiplegenomes.RAST.CDS.3829 or Carnobacterium_maltaromaticum_A40_bc84__testmultiplegenomes.RAST.CDS.1604

14. L-Proline:NAD+ 5-oxidoreductase, EC 1.5.1.2
   NAD + L-Proline <=> NADH + 2 H+ + 1-Pyrroline-5-carboxylate  (cytosol_0)
   Genes: Carnobacterium_maltaromaticum_A40_bc84__testmultiplegenomes.RAST.CDS.1604 or Carnobacterium_maltaromaticum_A40_bc84__testmultiplegenomes.RAST.CDS.3829

15. Acetyl-CoA:L-glutamate N-acetyltransferase, EC 2.3.1.1
   Acetyl-CoA + L-Glutamate => CoA + H+ + N-Acetyl-L-glutamate  (cytosol_0)
   Genes: (Carnobacterium_maltaromaticum_A40_bc84__testmultiplegenomes.RAST.CDS.1787 or Carnobacterium_maltaromaticum_A40_bc84__testmultiplegenomes.RAST.CDS.1786) or (Carnobacterium_maltaromaticum_A40_bc84__testmultiplegenomes.RAST.CDS.365 or Carnobacterium_maltaromaticum_A40_bc84__testmultiplegenomes.RAST.CDS.1158 or Carnobacterium_maltaromaticum_A40_bc84__testmultiplegenomes.RAST.CDS.677 or Carnobacterium_maltaromaticum_A40_bc84__testmultiplegenomes.RAST.CDS.3234 or Carnobacterium_maltaromaticum_A40_bc84__testmultiplegenomes.RAST.CDS.678 or Carnobacterium_maltaromaticum_A40_bc84__testmultiplegenomes.RAST.CDS.1635 or Carnobacterium_maltaromaticum_A40_bc84__testmultiplegenomes.RAST.CDS.69 or Carnobacterium_maltaromaticum_A40_bc84__testmultiplegenomes.RAST.CDS.2464 or Carnobacterium_maltaromaticum_A40_bc84__testmultiplegenomes.RAST.CDS.1041 or Carnobacterium_maltaromaticum_A40_bc84__testmultiplegenomes.RAST.CDS.841 or Carnobacterium_maltaromaticum_A40_bc84__testmultiplegenomes.RAST.CDS.4178 or Carnobacterium_maltaromaticum_A40_bc84__testmultiplegenomes.RAST.CDS.1208 or Carnobacterium_maltaromaticum_A40_bc84__testmultiplegenomes.RAST.CDS.3279 or Carnobacterium_maltaromaticum_A40_bc84__testmultiplegenomes.RAST.CDS.1818 or Carnobacterium_maltaromaticum_A40_bc84__testmultiplegenomes.RAST.CDS.1781 or Carnobacterium_maltaromaticum_A40_bc84__testmultiplegenomes.RAST.CDS.1438)

Subsystem: Arginine and proline metabolism